Lysine biosynthesis in Meiothermus ruber (strain ATCC 35948 / DSM 1279 / VKM B-1258 / 21)
Subsystem of Path2Models BMID000000142158, a genome-scale metabolic model of Meiothermus ruber (strain ATCC 35948 / DSM 1279 / VKM B-1258 / 21). It holds 9 reactions and 9 genes.
The model assigns no subsystems; reactions are grouped by the KEGG pathway of their KEGG reaction, so a group may be only a fragment of its pathway. Arrows are two-way because the pipeline did not curate directions.

- H(+) + UDP-N-acetylmuramoyl-L-alanyl-D-glutamyl-6-carboxy-L-lysyl-D-alanyl-D-alanine + ADP + phosphate <=> UDP-N-acetylmuramoyl-L-alanyl-D-gamma-glutamyl-meso-2,6-diaminoheptanedioate(4-) + ATP + D-alanyl-D-alanine in the intracellular. UDP-N-acetylmuramoyl-L-alanyl-D-glutamyl-meso-2,6-diaminoheptanedioate:D-alanyl-D-alanine ligase(ADP-forming) (EC 6.3.2.10, 6.3.2.15), encoded by MetaCyc_GI6U_2044_MONOMER.
- H(+) + UDP-N-acetylmuramoyl-L-alanyl-D-gamma-glutamyl-meso-2,6-diaminoheptanedioate(4-) + ADP + phosphate <=> ATP + meso-2,6-diaminopimelic acid dizwitterion + UDP-N-acetylmuramoyl-L-alanyl-D-glutamate(4-) in the intracellular. UDP-N-acetylmuramoyl-L-alanyl-D-glutamate:(L)-meso-2,6-diaminoheptanedioate gamma-ligase (ADP-forming) (EC 6.3.2.13), encoded by MetaCyc_GI6U_2548_MONOMER.
- H(+) + meso-2,6-diaminopimelic acid dizwitterion <=> CO(2) + L-lysinium(1+) in the intracellular. meso-2,6-diaminoheptanedioate carboxy-lyase (L-lysine-forming) (EC 4.1.1.20), encoded by MetaCyc_GI6U_814_MONOMER.
- H2O + 2-oxoglutarate + acetyl-CoA(4-) <=> H(+) + (2R)-homocitrate + CoA in the intracellular. acetyl-CoA:2-oxoglutarate C-acetyltransferase (thioester-hydrolysing, carboxymethyl forming) (EC 2.3.3.14, 4.1.3.21), encoded by MetaCyc_GI6U_1948_MONOMER.
- H2O + but-1-ene-1,2,4-tricarboxylate <=> (1R,2S)-homoisocitrate in the intracellular. Homoisocitrate hydro-lyase (EC 4.2.1.114, 4.2.1.36), encoded by MetaCyc_GI6U_2775_MONOMER.
- ATP + L-aspartate(1-) <=> 4-phosphonato-L-aspartic acid(2-) + ADP in the intracellular. ATP:L-aspartate 4-phosphotransferase (EC 2.7.2.4), encoded by MetaCyc_GI6U_998_MONOMER.
- H(+) + 4-phosphonato-L-aspartic acid(2-) + NADPH <=> L-aspartate 4-semialdehyde + NADP(+) + phosphate in the intracellular. L-Aspartate-4-semialdehyde:NADP+ oxidoreductase (phosphorylating) (EC 1.2.1.11), encoded by MetaCyc_GI6U_1681_MONOMER.
- H(+) + L-aspartate 4-semialdehyde + NADPH <=> L-homoserine zwitterion + NADP(+) in the intracellular. L-homoserine:NADP+ oxidoreductase (EC 1.1.1.3), encoded by MetaCyc_GI6U_2445_MONOMER.
- pyruvate + L-aspartate 4-semialdehyde <=> H(+) + H2O + (4S)-4-hydroxy-2,3,4,5-tetrahydro-(2S)-dipicolinate in the intracellular. L-aspartate-4-semialdehyde hydro-lyase [adding pyruvate and cyclizing; (2S,4S)-4-hydroxy-2,3,4,5-tetrahydrodipicolinate-forming] (EC 4.3.3.-, 4.3.3.7), encoded by MetaCyc_GI6U_2371_MONOMER.

Genes: MetaCyc_GI6U_2548_MONOMER, MetaCyc_GI6U_2445_MONOMER, MetaCyc_GI6U_2371_MONOMER, MetaCyc_GI6U_814_MONOMER, MetaCyc_GI6U_1681_MONOMER, MetaCyc_GI6U_2044_MONOMER, MetaCyc_GI6U_1948_MONOMER, MetaCyc_GI6U_2775_MONOMER, MetaCyc_GI6U_998_MONOMER